2508949.3 (emmamglass/ProbioticsAndWomensHealth): Cyanoamino acid metabolism
Organism: Candidatus Borkfalkia ceftriaxoniphila
3 reactions and 9 genes.
The model file names no subsystems; reactions are grouped by the subsystem or pathway that their identifiers have in BiGG, VMH, KEGG or MetaCyc, so a group may be only a fragment of its pathway.
The model names genes by KEGG entries, such as ceg:D0C16_11195. These are probably homologs, not this organism's own genes.

1. (R)-Prunasin beta-D-glucohydrolase (rxn15343_c), EC 3.2.1.118
   H2O + (R)-Prunasin <=> Mandelonitrile + ALPHA-D-GLUCOSE  (cytosol)
   Genes: ceg:D0C16_11195 or noa:BKM31_32915 or aaxa:NCTC10138_00589 or far:ABE41_017690 or rgn:RGna_06115 or aaxa:NCTC10138_00594 or css:Cst_c03130 or axl:AXY_22860 or now:GBF35_11770

2. amygdalin beta-glucosidase (rxn15387_c), EC 3.2.1.117
   (R)-Prunasin + ALPHA-D-GLUCOSE <=> (R)-Amygdalin + H2O  (cytosol)
   Genes: ceg:D0C16_11195 or noa:BKM31_32915 or aaxa:NCTC10138_00589 or far:ABE41_017690 or rgn:RGna_06115 or aaxa:NCTC10138_00594 or css:Cst_c03130 or axl:AXY_22860 or now:GBF35_11770

3. rxn40387_c
   UDP-glucose + (R)-Prunasin <=> UDP + (R)-Amygdalin  (cytosol)

Genes: ceg:D0C16_11195, noa:BKM31_32915, aaxa:NCTC10138_00589, far:ABE41_017690, rgn:RGna_06115, aaxa:NCTC10138_00594, css:Cst_c03130, axl:AXY_22860, now:GBF35_11770